Nucleotide salvage pathway in an organism or community that the file does not name
Subsystem of Pseudomonas_E_yamanorum_MAG_01_testmultiplegenomes (TheMEMOLab/SalmonMicrobialGenomeAtlas_SMGA), a genome-scale metabolic model of an organism or community that the file does not name. It holds 3 reactions and 2 genes.

1. Guanine Phosphoribosyltransferase (GUAPRT), EC 2.4.2.22, 2.4.2.7, 2.4.2.8
   Guanine + 5-Phospho-alpha-D-ribose 1-diphosphate → GMP + Diphosphate  (cytosol)
   Genes: Pseudomonas_E_yamanorum_MAG_01__testmultiplegenomes.RAST.CDS.1501

2. Hypoxanthine Phosphoribosyltransferase (Hypoxanthine) (HXPRT), EC 2.4.2.8
   Hypoxanthine + 5-Phospho-alpha-D-ribose 1-diphosphate → IMP + Diphosphate  (cytosol)
   Genes: Pseudomonas_E_yamanorum_MAG_01__testmultiplegenomes.RAST.CDS.1501

3. uracil phosphoribosyltransferase (UPPRT), EC 2.4.2.9
   5-Phospho-alpha-D-ribose 1-diphosphate + uracil → Diphosphate + UMP  (cytosol)
   Genes: Pseudomonas_E_yamanorum_MAG_01__testmultiplegenomes.RAST.CDS.1502

Genes: Pseudomonas_E_yamanorum_MAG_01__testmultiplegenomes.RAST.CDS.1501, Pseudomonas_E_yamanorum_MAG_01__testmultiplegenomes.RAST.CDS.1502